One subsystem of iEbie (maureencarey/paradigm), a genome-scale metabolic model of an organism or community that the file does not name: 3 reactions.
The model file names no subsystems; reactions are grouped by the subsystem or pathway that their identifiers have in BiGG, VMH, KEGG or MetaCyc, so a group may be only a fragment of its pathway.

1. UDP N acetylglucosamine 4 epimerase, EC 5.1.3.2, 5.1.3.7
   UDP-N-acetyl-D-glucosamine → UDP N acetyl D galactosamine  (cytoplasm)

2. N acetylglucosamine 6 phosphate synthase, EC 2.3.1.4
   Acetyl-CoA + D-Glucosamine 6-phosphate → N-Acetyl-D-glucosamine 6-phosphate + Coenzyme A + H+  (cytoplasm)

3. Phosphoacetylglucosamine mutase, EC 5.4.2.3
   N-Acetyl-D-glucosamine 6-phosphate → N-Acetyl-D-glucosamine 1-phosphate  (cytoplasm)

Subsystem: Aminosugars metabolism